Cardiolipin Biosynthesis CL(14:0/14:1(11Z)/18:1(11Z)/20:1(13Z)) (PW008415)

Organism: Saccharomyces cerevisiae S288C
Source: YMDB

Reactions of these enzymes among the pathway's metabolites
1. PA(14:0/14:1(11Z)) + Hydrogen Ion + Cytidine triphosphate => Pyrophosphate + CDP-DG(14:0/14:1(11Z)); enzyme: Phosphatidate cytidylyltransferase (CDS1), Phosphatidate cytidylyltransferase, mitochondrial (TAM41)
2. CDP-DG(14:0/14:1(11Z)) + Glycerol 3-phosphate => PGP(16:0/16:0) + Hydrogen Ion + Cytidine monophosphate; enzyme: CDP-diacylglycerol--glycerol-3-phosphate 3-phosphatidyltransferase (PGS1)
3. PGP(16:0/16:0) + water => phosphate + PG(16:0/16:0); enzyme: Phosphatidylglycerophosphatase GEP4, mitochondrial (GEP4)
4. PG(16:0/16:0) + CDP-DG(18:1(11Z)/20:1(13Z)) => Cytidine monophosphate + Hydrogen Ion + CL(14:0/14:1(11Z)/18:1(11Z)/20:1(13Z)); enzyme: Cardiolipin synthase (CRD1)
5. CL(14:0/14:1(11Z)/18:1(11Z)/20:1(13Z)) => 1-MLCL(0:0/16:0/16:0/16:0); enzyme: Cld1p (N1P9W4)
6. 2-MLCL(16:0/16:0/16:0/0:0) => CL(14:0/14:1(11Z)/18:1(11Z)/20:1(13Z)); enzyme: Taz1p (N1NWI7)

Proteins
Probable 1-acyl-sn-glycerol-3-phosphate acyltransferase (SLC1, YDL052C, P33333); Glycerol-3-phosphate O-acyltransferase 1 (GPT1, YBL011W, P32784); Glycerol-3-phosphate O-acyltransferase 2 (GPT2, YKR067W, P36148); Lysophospholipid acyltransferase (ALE1, YOR175C, Q08548); CDP-diacylglycerol--glycerol-3-phosphate 3-phosphatidyltransferase (PGS1, YCL004W, P25578); Phosphatidate cytidylyltransferase (CDS1, YBR029C, P38221); Cardiolipin synthase (CRD1, YDL142C, Q07560); Lipase 5 (TGL5, YOR081C, Q12043); Lipase 4 (TGL4, YKR089C, P36165); Phosphatidylglycerophosphatase GEP4, mitochondrial (GEP4, YHR100C, P38812); Taz1p (N1NWI7); Cld1p (N1P9W4); Mitochondrial distribution and morphology protein 35 (MDM35, YKL053C-A, O60200); Mitochondrial distribution and morphology protein 10 (MDM10, YAL010C, P18409); Maintenance of mitochondrial morphology protein 1 (MMM1, YLL006W, P41800); Mitochondrial distribution and morphology protein 34 (MDM34, YGL219C, P53083); Phosphatidate cytidylyltransferase, mitochondrial (TAM41, YGR046W, P53230); Protein UPS1, mitochondrial (UPS1, YLR193C, Q05776); Lysophosphatidic acid:oleoyl-CoA acyltransferase 1 (LOA1, YPR139C, Q06508); Mitochondrial distribution and morphology protein 12 (MDM12, YOL009C, Q92328)

Metabolites
Coenzyme A; Glycerol 3-phosphate; Pyrophosphate; LPA(16:0/0:0); Cytidine triphosphate; Palmityl-CoA; Dihydroxyacetone phosphate; Cytidine monophosphate; NADPH; NADP; hexadec-2-enoyl-CoA; palmitoyl-CoA; hydron; water; phosphate; PA(16:0/16:1(9Z)); CL(14:0/14:1(11Z)/18:1(11Z)/20:1(13Z)); 1-MLCL(0:0/16:0/16:0/16:0); 2-MLCL(16:0/16:0/16:0/0:0); CDP-DG(14:0/14:1(11Z)); CDP-DG(18:1(11Z)/20:1(13Z)); PA(14:0/14:1(11Z)); PGP(16:0/16:0); PG(16:0/16:0); Glycerone phosphate